Fructose and mannose metabolism in Staphylococcus epidermidis VCU117
Subsystem of AGORA2 Staphylococcus epidermidis VCU117, a genome-scale metabolic model of Staphylococcus epidermidis VCU117, version 2.01. It holds 14 reactions and 25 genes.

- ATP + Erythritol <-> ADP + D-Erythritol 4-phosphate in the cytosol. ATP:erythritol 4-phosphotransferase, encoded by SEVCU117_RS06400 or WP_002439580.1.
- D-Fructose 1-phosphate <-> Dihydroxyacetone phosphate + D-Glyceraldehyde in the cytosol. D-Fructose 1-Phosphate D-Glyceraldehyde-3-Phosphate-Lyase (EC 4.1.2.13), encoded by SEVCU117_RS01520.
- ATP + D-Glyceraldehyde -> ADP + Glyceraldehyde 3-phosphate + H+ in the cytosol. Triokinase (EC 2.7.1.28), encoded by SEVCU117_RS05915 or WP_002470186.1 or WP_002456129.1 or SEVCU117_RS10920.
- ATP + L-fucose -> ADP + L-Fucose 1-phosphate + H+ in the cytosol. Fucokinase (EC 2.7.1.52), encoded by SEVCU117_RS04110 or pfkB.
- ATP + D-Mannose -> ADP + H+ + D-Mannose 6-phosphate in the cytosol. Hexokinase (D-Mannose:ATP) (EC 2.7.1.1, 2.7.1.7), no gene assigned.
- D-Mannose 6-phosphate <-> D-Fructose 6-phosphate in the cytosol. Mannose-6-Phosphate Isomerase (EC 5.3.1.8), encoded by (SEVCU117_RS04715 or EQW00_RS03985) or (manA or SEVCU117_RS01615).
- ADP + D-Fructose 6-phosphate <-> AMP + D-Fructose 1,6-bisphosphate + H+ in the cytosol. ADP:D-fructose-6-phosphate 1-phosphotransferase, encoded by WP_001832325.1 or SEVCU117_RS01160.
- D-Fructose 6-phosphate + ITP(3-) <-> D-Fructose 1,6-bisphosphate + H+ + IDP(3-) in the cytosol. ITP:D-fructose-6-phosphate 1-phosphotransferase, encoded by SEVCU117_RS07735 or WP_002456016.1 or SEVCU117_RS07740.
- D-Fructose 6-phosphate + UTP -> D-Fructose 1,6-bisphosphate + H+ + UDP in the cytosol. UTP:D-Fructose-6-Phosphate 1-Phosphotransferase, encoded by WP_002456016.1 or SEVCU117_RS07740 or SEVCU117_RS07735.
- D-Mannose 1-phosphate <-> D-Mannose 6-phosphate in the cytosol. Phosphomannomutase (EC 5.4.2.8), encoded by SEVCU117_RS05075.
- H2O + NAD+ + Salicylaldehyde <-> 2 H+ + NADH + Salicylic acid, o-Hydroxybenzoic acid in the cytosol. salicylaldehyde:NAD+ oxidoreductase, encoded by WP_002486100.1 or SEVCU117_RS07385.
- D-glucose <-> D-Fructose in the cytosol. xylose isomerase (EC 5.3.1.5), encoded by EQW00_RS09345 or SEVCU117_RS08665.
- ATP + D-Fructose -> ADP + D-Fructose 6-phosphate + H+ in the cytosol. Hexokinase (D-Fructose:ATP) (EC 2.7.1.1, 2.7.1.4), encoded by SEVCU117_RS00110 or WP_001830023.1.
- D-Tagatose 6-phosphate + UTP <-> H+ + D-Tagatose 1,6-biphosphate + UDP in the cytosol. UTP:D-Tagatose 6-phosphate 1-phosphotransferase, encoded by WP_002456016.1 or SEVCU117_RS07740 or SEVCU117_RS07735.